Cardiolipin Biosynthesis CL(18:0/16:0/18:0/22:5(4Z,7Z,10Z,13Z,16Z)) (SMP0093409, PW094430)

Organism: Rattus norvegicus
Category: Metabolic

Reactions
1. NADH + Dihydroxyacetone phosphate + Hydrogen Ion => NAD + Glycerol 3-phosphate; catalyst: Glycerol-3-phosphate dehydrogenase [NAD(+)], cytoplasmic (Gpd1l)
2. Stearoyl-CoA + Glycerol 3-phosphate => Coenzyme A + LPA(18:0/0:0); catalyst: Glycerol-3-phosphate acyltransferase 2, mitochondrial (Gpat2)
3. LPA(18:0/0:0) + Palmityl-CoA => Coenzyme A + PA(18:0/16:0); catalyst: 1-acylglycerol-3-phosphate O-acyltransferase 1
4. Transport: PA(18:0/16:0) [Mitochondrial Outer Membrane] => PA(18:0/16:0) [Mitochondrial Inner Membrane]
5. Cytidine triphosphate + PA(18:0/16:0) => Pyrophosphate + CDP-DG(18:0/16:0); catalyst: Phosphatidate cytidylyltransferase (Cds2); EC 2.7.7.41
6. CDP-DG(18:0/16:0) + Glycerol 3-phosphate => Cytidine monophosphate + PGP(18:0/16:0); catalyst: CDP-diacylglycerol--glycerol-3-phosphate 3-phosphatidyltransferase (Pgs1); EC 2.7.8.5
7. Water + PGP(18:0/16:0) => PG(18:0/16:0) + Phosphate; catalyst: Phosphatidylglycerophosphatase and protein-tyrosine phosphatase 1 (Ptpmt1)
8. CDP-DG(18:0/22:5(4Z,7Z,10Z,13Z,16Z)) + PG(18:0/16:0) => Cytidine monophosphate + CL(18:0/16:0/18:0/22:5(4Z,7Z,10Z,13Z,16Z)); catalyst: Cardiolipin synthase (CMP-forming) (Crls1)

Linked pathways
Glycolysis via Dihydroxyacetone phosphate

Proteins
Phosphatidate cytidylyltransferase (Cds2, G3V8W2); Phosphatidylglycerophosphatase and protein-tyrosine phosphatase 1 (Ptpmt1, G3V7B6); CDP-diacylglycerol--glycerol-3-phosphate 3-phosphatidyltransferase (Pgs1, D4A5W8); Cardiolipin synthase (CMP-forming) (Crls1, Q5U2V5); Glycerol-3-phosphate dehydrogenase [NAD(+)] (Gpd1l, D3ZAP9); Glycerol-3-phosphate acyltransferase 2, mitochondrial (Gpat2, D3ZI76); 1-acylglycerol-3-phosphate O-acyltransferase 1

Metabolites
CDP-DG(18:0/16:0); CDP-DG(18:0/22:5(4Z,7Z,10Z,13Z,16Z)); CL(18:0/16:0/18:0/22:5(4Z,7Z,10Z,13Z,16Z)); Coenzyme A; Cytidine monophosphate; Cytidine triphosphate; Dihydroxyacetone phosphate; Glycerol 3-phosphate; Hydrogen Ion; LPA(18:0/0:0); NAD; NADH; PA(18:0/16:0); PG(18:0/16:0); PGP(18:0/16:0); Palmityl-CoA; Phosphate; Pyrophosphate; Stearoyl-CoA; Water

Summary
Cardiolipin (CL) is an important component of the inner mitochondrial membrane where it constitutes about 20% of the total lipid composition. It is essential for the optimal function of numerous enzymes that are involved in mitochondrial energy metabolism (Wikipedia). Cardiolipin biosynthesis occurs mainly in the mitochondria, but there also exists an alternative synthesis route for CDP-diacylglycerol that takes place in the endoplasmic reticulum. This second route may supplement this pathway. All membrane-localized enzymes are coloured dark green in the image. First, dihydroxyacetone phosphate (or glycerone phosphate) from glycolysis is used by the cytosolic enzyme glycerol-3-phosphate dehydrogenase [NAD(+)] to synthesize sn-glycerol 3-phosphate. Second, the mitochondrial outer membrane enzyme glycerol-3-phosphate acyltransferase esterifies an acyl-group to the sn-1 position of sn-glycerol 3-phosphate to form 1-acyl-sn-glycerol 3-phosphate (lysophosphatidic acid or LPA). Third, the enzyme 1-acyl-sn-glycerol-3-phosphate acyltransferase converts LPA into phosphatidic acid (PA or 1,2-diacyl-sn-glycerol 3-phosphate) by esterifying an acyl-group to the sn-2 position of the glycerol backbone. PA is then transferred to the inner mitochondrial membrane to continue cardiolipin synthesis. Fourth, magnesium-dependent phosphatidate cytidylyltransferase catalyzes the conversion of PA into CDP-diacylglycerol. Fifth, CDP-diacylglycerol--glycerol-3-phosphate 3-phosphatidyltransferase synthesizes phosphatidylglycerophosphate (PGP). Sixth, phosphatidylglycerophosphatase and protein-tyrosine phosphatase dephosphorylates PGP to form phosphatidylglycerol (PG). Last, cardiolipin synthase catalyzes the synthesis of cardiolipin by transferring a phosphatidyl group from a second CDP-diacylglycerol to PG. It requires a divalent metal cation cofactor.